Chloroalkane and chloroalkene degradation in Corynebacterium jeikeium
Subsystem of 38289.55 (emmamglass/PATHGENN), a genome-scale metabolic model of Corynebacterium jeikeium. It holds 5 reactions and 5 genes.
The model file names no subsystems; reactions are grouped by the subsystem or pathway that their identifiers have in BiGG, VMH, KEGG or MetaCyc, so a group may be only a fragment of its pathway.
Identifiers like geo:Geob_2455 are KEGG genes, often of other species, which seem to stand in for this genome's matching genes.

reaction | equation | compartment | EC | gene rule | PMID
rxn06926_c: Reduced Ferredoxin:Acetylene Oxidoreductase (Atp-Hydrolysing) | Ethyne + H2O + ATP + H+ + Reducedferredoxin ⇌ Ethylene + ADP + Phosphate + Oxidizedferredoxin | cytosol | 1.18.6.1 | geo:Geob_2455 or nik:F5I99_00255 | -
rxn03669_c: cis-1,3-Dichloropropene chlorohydrolase | cis-1,3-Dichloropropene + H2O ⇌ H+ + Cl- + cis-3-Chloro-2-propene-1-ol | cytosol | 3.8.1.5 | mico:GDR74_01360 | -
rxn03596_c: 1,2-Dichloroethane halidohydrolase | Dutch liquid + H2O ⇌ 2-Chloroethanol + H+ + Cl- | cytosol | 3.8.1.5 | mico:GDR74_01360 | -
rxn03668_c: trans-1,3-Dichloropropene chlorohydrolase | trans-1,3-Dichloropropene + H2O ⇌ trans-3-Chloro-2-propene-1-ol + H+ + Cl- | cytosol | 3.8.1.5 | mico:GDR74_01360 | -
rxn14089_c: cis-3-Chloro-2-propene-1-ol:NAD+ oxidoreductase | cis-3-Chloro-2-propene-1-ol + NAD ⇌ cis-3-Chloroallyl aldehyde + NADH + H+ | cytosol | 1.1.1.1 | ret:RHE_CH00460 or nzo:SAMEA4504057_0298 | -

Genes: ret:RHE_CH00460, nzo:SAMEA4504057_0298, geo:Geob_2455, nik:F5I99_00255, mico:GDR74_01360